A KEGG organism pathway
Organism: Klebsiella pasteurii (Prokaryotes > Bacteria > Enterobacteria > Klebsiella) (part 3 of 3)
Derived from the reference map by orthology, which does not show that the pathway is active here.

## Further reactions
sn-Glycerol 3-phosphate <=> Glycerone phosphate. sn-Glycerol 3-phosphate + NADP+ <=> Glycerone phosphate + NADPH + H+ (R00844, EC 1.1.1.94). Catalysed by glycerol-3-phosphate dehydrogenase (NAD(P)+): gpsA.
sn-Glycerol 3-phosphate <=> Glycerone phosphate. sn-Glycerol 3-phosphate + FAD <=> Glycerone phosphate + FADH2 (R00848, EC 1.1.5.3). Catalysed by glycerol-3-phosphate dehydrogenase: glpD (LUW96_04735), glpA (LUW96_26810); glycerol-3-phosphate dehydrogenase subunit B: glpB (LUW96_26815); glycerol-3-phosphate dehydrogenase subunit C: glpC (LUW96_26820).
sn-Glycerol 3-phosphate <=> 1-Acyl-sn-glycerol 3-phosphate. sn-Glycerol 3-phosphate + Acyl-CoA <=> 1-Acyl-sn-glycerol 3-phosphate + CoA (R00851, EC 2.3.1.15). Catalysed by glycerol-3-phosphate O-acyltransferase: plsB (LUW96_08400).
sn-Glycerol 3-phosphate <=> 1-Acyl-sn-glycerol 3-phosphate. Acyl phosphate + sn-Glycerol 3-phosphate <=> 1-Acyl-sn-glycerol 3-phosphate + Orthophosphate (R12241, EC 2.3.1.275). Catalysed by acyl phosphate:glycerol-3-phosphate acyltransferase: plsY (LUW96_03005).
D-Ribulose 5-phosphate <=> D-Xylulose 5-phosphate (R01529, EC 5.1.3.1). Catalysed by ribulose-phosphate 3-epimerase: rpe (LUW96_04620).
2-Polyprenyl-6-methoxyphenol <=> 2-Polyprenyl-6-methoxy-1,4-benzoquinone. 2-Polyprenyl-6-methoxyphenol + Oxygen <=> 2-Polyprenyl-6-methoxy-1,4-benzoquinone + H2O (R08773, EC 1.14.13.-). Catalysed by 2-octaprenyl-6-methoxyphenol hydroxylase: ubiH.
2-Polyprenyl-6-methoxy-1,4-benzoquinone <=> 2-Polyprenyl-3-methyl-6-methoxy-1,4-benzoquinone. 2-Polyprenyl-6-methoxy-1,4-benzoquinone + S-Adenosyl-L-methionine <=> 2-Polyprenyl-3-methyl-6-methoxy-1,4-benzoquinone + S-Adenosyl-L-homocysteine (R08774). Catalysed by demethylmenaquinone methyltransferase / 2-methoxy-6-polyprenyl-1,4-benzoquinol methylase: ubiE.
2-Polyprenyl-3-methyl-6-methoxy-1,4-benzoquinone <=> 2-Polyprenyl-3-methyl-5-hydroxy-6-methoxy-1,4-benzoquinone. 2-Polyprenyl-3-methyl-6-methoxy-1,4-benzoquinone + Reduced acceptor + Oxygen <=> 2-Polyprenyl-3-methyl-5-hydroxy-6-methoxy-1,4-benzoquinone + Acceptor + H2O (R08775, EC 1.14.13.-). Catalysed by 3-demethoxyubiquinol 3-hydroxylase: ubiF.
D-Fructose 6-phosphate <=> D-Fructose 1,6-bisphosphate. ATP + D-Fructose 6-phosphate <=> ADP + D-Fructose 1,6-bisphosphate (R00756, EC 2.7.1.11). Catalysed by 6-phosphofructokinase 1: LUW96_06985, pfkA (LUW96_07175); 6-phosphofructokinase 2: pfkB (LUW96_23585).
D-Fructose 1,6-bisphosphate <=> Glycerone phosphate + D-Glyceraldehyde 3-phosphate (R01068, EC 4.1.2.13). Catalysed by fructose-bisphosphate aldolase, class II: fbaA (LUW96_02465), LUW96_06095, LUW96_06100, LUW96_07000; fructose-bisphosphate aldolase, class I: fbaB (LUW96_26040).
D-Glyceraldehyde 3-phosphate <=> Glycerone phosphate (R01015, EC 5.3.1.1). Catalysed by triosephosphate isomerase (TIM): tpiA (LUW96_06000).
D-Glyceraldehyde 3-phosphate <=> 3-Phospho-D-glyceroyl phosphate. D-Glyceraldehyde 3-phosphate + Orthophosphate + NAD+ <=> 3-Phospho-D-glyceroyl phosphate + NADH + H+ (R01061, EC 1.2.1.12). Catalysed by glyceraldehyde 3-phosphate dehydrogenase (phosphorylating): gapA (LUW96_18355), gap (LUW96_19855), gap (LUW96_20070).
D-Glyceraldehyde 3-phosphate + D-Fructose 6-phosphate <=> D-Erythrose 4-phosphate + D-Xylulose 5-phosphate. D-Fructose 6-phosphate + D-Glyceraldehyde 3-phosphate <=> D-Erythrose 4-phosphate + D-Xylulose 5-phosphate (R01067, EC 2.2.1.1). Catalysed by transketolase: tkt (LUW96_02505), LUW96_14580, LUW96_14585, LUW96_15850, LUW96_15855, LUW96_16675, LUW96_16680, LUW96_27080, LUW96_27085, tkt (LUW96_27690).
D-Glyceraldehyde 3-phosphate + Sedoheptulose 7-phosphate <=> D-Xylulose 5-phosphate + D-Ribose 5-phosphate. Sedoheptulose 7-phosphate + D-Glyceraldehyde 3-phosphate <=> D-Ribose 5-phosphate + D-Xylulose 5-phosphate (R01641, EC 2.2.1.1). Catalysed by transketolase: tkt, LUW96_14580, LUW96_14585, LUW96_15850, LUW96_15855, LUW96_16675, LUW96_16680, LUW96_27080, LUW96_27085.
D-Ribose 5-phosphate <=> 5-Phospho-alpha-D-ribose 1-diphosphate. ATP + D-Ribose 5-phosphate <=> AMP + 5-Phospho-alpha-D-ribose 1-diphosphate (R01049, EC 2.7.6.1). Catalysed by ribose-phosphate pyrophosphokinase: prs (LUW96_04475), prs (LUW96_23875).
D-Ribose 5-phosphate <=> D-Ribulose 5-phosphate (R01056, EC 5.3.1.6). Catalysed by ribose 5-phosphate isomerase A: rpiA (LUW96_02415); ribose 5-phosphate isomerase B: rpiB (LUW96_08665).
D-Glyceraldehyde 3-phosphate + Sedoheptulose 7-phosphate <=> D-Erythrose 4-phosphate + D-Fructose 6-phosphate. Sedoheptulose 7-phosphate + D-Glyceraldehyde 3-phosphate <=> D-Erythrose 4-phosphate + D-Fructose 6-phosphate (R08575, EC 2.2.1.2). Catalysed by transaldolase: tal (LUW96_10720).
D-Fructose 6-phosphate <=> D-Fructose 1,6-bisphosphate. D-Fructose 1,6-bisphosphate + H2O <=> D-Fructose 6-phosphate + Orthophosphate (R00762, EC 3.1.3.11). Catalysed by fructose-1,6-bisphosphatase II: glpX (LUW96_05980); fructose-1,6-bisphosphatase I: fbp (LUW96_09295).
2-Oxoadipate <=> Glutaryl-CoA. 2-Oxoadipate + CoA + NAD+ <=> Glutaryl-CoA + CO2 + NADH + H+ (R01933, EC 1.2.1.-). Catalysed by dihydrolipoyl dehydrogenase: lpdA; 2-oxoglutarate dehydrogenase E2 component (dihydrolipoamide succinyltransferase): odhB.
Indole <=> L-Tryptophan. L-Serine + Indole <=> L-Tryptophan + H2O (R00674, EC 4.2.1.20). Catalysed by tryptophan synthase alpha chain: trpA; tryptophan synthase beta chain: trpB.
S-Adenosyl-L-methionine <=> S-Adenosylmethioninamine. S-Adenosyl-L-methionine + H+ <=> S-Adenosylmethioninamine + CO2 (R00178, EC 4.1.1.50). Catalysed by S-adenosylmethionine decarboxylase: speD (LUW96_11360).
Shikimate <=> 3-Dehydroshikimate. Shikimate + PQQ <=> 3-Dehydroshikimate + PQQH2 (R02415, EC 1.1.5.8). Catalysed by quinate dehydrogenase (quinone): LUW96_20130, LUW96_23075.
Urea <=> Urea-1-carboxylate. ATP + Urea + HCO3- <=> ADP + Orthophosphate + Urea-1-carboxylate (R00774, EC 6.3.4.6). Catalysed by urea/guanidine carboxylase: uca (LUW96_20820).
Urea-1-carboxylate <=> CO2. Urea-1-carboxylate + H2O <=> 2 CO2 + 2 Ammonia (R00005, EC 3.5.1.54). Catalysed by allophanate hydrolase: atzF (LUW96_20825).
L-Arginine <=> L-Citrulline. L-Arginine + H2O <=> L-Citrulline + Ammonia (R00552, EC 3.5.3.6). Catalysed by arginine deiminase: LUW96_19675.
L-Arginine <=> Agmatine. L-Arginine <=> Agmatine + CO2 (R00566, EC 4.1.1.19). Catalysed by arginine decarboxylase: speA (LUW96_02595).
Agmatine <=> Putrescine. Agmatine + H2O <=> Putrescine + Urea (R01157, EC 3.5.3.11). Catalysed by agmatinase: speB (LUW96_02590).
Prephenate <=> 3-(4-Hydroxyphenyl)pyruvate. Prephenate + NAD+ <=> 3-(4-Hydroxyphenyl)pyruvate + CO2 + NADH + H+ (R01728, EC 1.3.1.12). Catalysed by chorismate mutase / prephenate dehydrogenase: tyrA.
Isocitrate <=> Oxalosuccinate. Isocitrate + NADP+ <=> Oxalosuccinate + NADPH + H+ (R01899, EC 1.1.1.42). Catalysed by isocitrate dehydrogenase: icd (LUW96_18170).
Oxalosuccinate <=> 2-Oxoglutarate. Oxalosuccinate <=> 2-Oxoglutarate + CO2 (R00268, EC 1.1.1.42). Catalysed by isocitrate dehydrogenase: icd.
(S)-Malate <=> Oxaloacetate. (S)-Malate + Quinone <=> Oxaloacetate + Hydroquinone (R00361, EC 1.1.5.4). Catalysed by malate dehydrogenase (quinone): mqo (LUW96_22440), mqo (LUW96_26720).
(S)-Malate <=> Fumarate. (S)-Malate <=> Fumarate + H2O (R01082, EC 4.2.1.2). Catalysed by fumarate hydratase D: fumD (LUW96_23375); fumarate hydratase, class I: LUW96_15395, LUW96_22485, LUW96_22640; fumarate hydratase, class II: fumC (LUW96_22635).
D-Glucose 1-phosphate <=> alpha-D-Glucose 6-phosphate (R00959, EC 5.4.2.2). Catalysed by phosphoglucomutase: pgm (LUW96_15160).
alpha-D-Glucose 6-phosphate <=> beta-D-Glucose 6-phosphate (R02739, EC 5.1.3.15, 5.3.1.9). Catalysed by glucose-6-phosphate 1-epimerase: LUW96_18350; glucose-6-phosphate isomerase: pgi (LUW96_08320).
beta-D-Glucose 6-phosphate <=> D-Glucono-1,5-lactone 6-phosphate. beta-D-Glucose 6-phosphate + NADP+ <=> D-Glucono-1,5-lactone 6-phosphate + NADPH + H+ (R02736, EC 1.1.1.363, 1.1.1.49). Catalysed by glucose-6-phosphate 1-dehydrogenase: zwf (LUW96_24475).
D-Glucono-1,5-lactone 6-phosphate <=> 6-Phospho-D-gluconate. D-Glucono-1,5-lactone 6-phosphate + H2O <=> 6-Phospho-D-gluconate (R02035, EC 3.1.1.31). Catalysed by 6-phosphogluconolactonase: LUW96_09380, pgl (LUW96_15615).
6-Phospho-D-gluconate <=> D-Ribulose 5-phosphate. 6-Phospho-D-gluconate + NADP+ <=> D-Ribulose 5-phosphate + CO2 + NADPH + H+ (R01528, EC 1.1.1.44). Catalysed by 6-phosphogluconate dehydrogenase: gndA (LUW96_25690).
6-Phospho-D-gluconate <=> D-Ribulose 5-phosphate. 6-Phospho-D-gluconate + NAD+ <=> D-Ribulose 5-phosphate + CO2 + NADH + H+ (R10221, EC 1.1.1.343). Catalysed by 6-phosphogluconate dehydrogenase: gndA.
beta-D-Glucose 6-phosphate <=> D-Glucono-1,5-lactone 6-phosphate. beta-D-Glucose 6-phosphate + NAD+ <=> D-Glucono-1,5-lactone 6-phosphate + NADH + H+ (R10907, EC 1.1.1.363). Catalysed by glucose-6-phosphate 1-dehydrogenase: zwf.
alpha-D-Glucose 6-phosphate <=> beta-D-Fructose 6-phosphate (R02740, EC 5.3.1.9). Catalysed by glucose-6-phosphate isomerase: pgi.
alpha-D-Glucose 6-phosphate <=> D-Fructose 6-phosphate (R13199, EC 5.3.1.9). Catalysed by glucose-6-phosphate isomerase: pgi.
D-Glucose 1-phosphate <=> D-Glucose 6-phosphate (R08639, EC 5.4.2.2). Catalysed by phosphoglucomutase: pgm.
D-Glucose 6-phosphate <=> D-Glucose. ATP + D-Glucose <=> ADP + D-Glucose 6-phosphate (R00299, EC 2.7.1.2). Catalysed by glucokinase: glk (LUW96_27370).
D-Gluconic acid <=> 6-Phospho-D-gluconate. ATP + D-Gluconic acid <=> ADP + 6-Phospho-D-gluconate (R01737, EC 2.7.1.12). Catalysed by gluconokinase: gntK (LUW96_04775).
D-Glucose <=> D-Glucono-1,5-lactone. D-Glucose + Ubiquinone <=> D-Glucono-1,5-lactone + Ubiquinol (R06620, EC 1.1.5.2). Catalysed by quinoprotein glucose dehydrogenase: LUW96_11390.
D-Glucose 6-phosphate <=> D-Fructose 6-phosphate (R00771, EC 5.3.1.9). Catalysed by glucose-6-phosphate isomerase: pgi.
1D-myo-Inositol 3-phosphate <=> myo-Inositol. 1D-myo-Inositol 3-phosphate + H2O <=> myo-Inositol + Orthophosphate (R01187, EC 3.1.3.25). Catalysed by myo-inositol-1(or 4)-monophosphatase: LUW96_14735, suhB (LUW96_28050).
myo-Inositol <=> 2,4,6/3,5-Pentahydroxycyclohexanone. myo-Inositol + NAD+ <=> 2,4,6/3,5-Pentahydroxycyclohexanone + NADH + H+ (R01183, EC 1.1.1.18). Catalysed by myo-inositol 2-dehydrogenase / D-chiro-inositol 1-dehydrogenase: LUW96_09580, LUW96_14085.
Starch <=> D-Glucose 1-phosphate. Starch + Orthophosphate <=> Amylose + D-Glucose 1-phosphate (R02111, EC 2.4.1.1). Catalysed by glycogen phosphorylase: malP (LUW96_04710), glgP (LUW96_04740); 4-alpha-glucanotransferase: malQ (LUW96_04705); pullulanase: pulA (LUW96_11540).
Starch <=> Maltose + Dextrin. Starch <=> Dextrin + Maltose (R02112, EC 3.2.1.1). Catalysed by alpha-amylase: LUW96_05590, amyA (LUW96_24770); maltose alpha-D-glucosyltransferase / alpha-amylase: LUW96_22955.
Maltodextrin <=> Maltose. Maltodextrin + H2O <=> Maltose (R11262, EC 3.2.1.1). Catalysed by alpha-amylase: LUW96_05590, amyA; maltose alpha-D-glucosyltransferase / alpha-amylase: LUW96_22955.
alpha,alpha-Trehalose <=> D-Glucose. alpha,alpha-Trehalose + H2O <=> 2 D-Glucose (R00010, EC 3.2.1.28). Catalysed by alpha,alpha-trehalase: LUW96_05210, LUW96_24085.
L-Homoserine <=> O-Succinyl-L-homoserine. Succinyl-CoA + L-Homoserine <=> CoA + O-Succinyl-L-homoserine (R01777, EC 2.3.1.46). Catalysed by homoserine O-succinyltransferase/O-acetyltransferase: metA (LUW96_08190).
O-Succinyl-L-homoserine <=> Succinate + L-Cystathionine. O-Succinyl-L-homoserine + L-Cysteine <=> L-Cystathionine + Succinate (R03260, EC 2.5.1.48). Catalysed by cystathionine gamma-synthase: metB (LUW96_07225).
Succinate <=> Fumarate. Succinate + NAD+ <=> Fumarate + NADH + H+ (R00402, EC 1.3.1.6). Catalysed by fumarate reductase (NADH): LUW96_22475.
Succinate <=> Succinyl-CoA. ATP + Succinate + CoA <=> ADP + Orthophosphate + Succinyl-CoA (R00405, EC 6.2.1.5). Catalysed by succinyl-CoA synthetase alpha subunit: sucD (LUW96_15335); succinyl-CoA synthetase beta subunit: sucC (LUW96_15330).
Succinate <=> Fumarate. Quinone + Succinate <=> Hydroquinone + Fumarate (R02164, EC 1.3.5.1). Catalysed by succinate dehydrogenase flavoprotein subunit: sdhA (LUW96_15310); succinate dehydrogenase iron-sulfur subunit: sdhB (LUW96_15315); succinate dehydrogenase cytochrome b subunit: sdhC (LUW96_15300); succinate dehydrogenase membrane anchor subunit: sdhD (LUW96_15305); succinate dehydrogenase flavoprotein subunit: frdA (LUW96_08940); succinate dehydrogenase iron-sulfur subunit: LUW96_08935; succinate dehydrogenase subunit C: frdC (LUW96_08930); succinate dehydrogenase subunit D: frdD (LUW96_08925).
L-Threonine <=> Glycine. L-Threonine <=> Glycine + Acetaldehyde (R00751, EC 4.1.2.48). Catalysed by threonine aldolase: ltaE (LUW96_16535).
L-Threonine <=> 2-Oxobutanoate. L-Threonine <=> 2-Oxobutanoate + Ammonia (R00996, EC 4.3.1.19). Catalysed by threonine dehydratase: ilvA.
Fe-coproporphyrin III <=> Coproporphyrin III. Fe-coproporphyrin III + 2 H+ <=> Coproporphyrin III + Fe2+ (R11329, EC 4.99.1.9). Catalysed by protoporphyrin/coproporphyrin ferrochelatase: hemH.
Aminofructose 6-phosphate <=> Iminoerythrose 4-phosphate. Aminofructose 6-phosphate + D-Ribose 5-phosphate <=> Iminoerythrose 4-phosphate + Sedoheptulose 7-phosphate (R06590, EC 2.2.1.1). Catalysed by transketolase: tkt, LUW96_14580, LUW96_14585, LUW96_15850, LUW96_15855, LUW96_16675, LUW96_16680, LUW96_27080, LUW96_27085.
Cadaverine <=> 5-Aminopentanal. Cadaverine + H2O + Oxygen <=> 5-Aminopentanal + Ammonia + Hydrogen peroxide (R06740, EC 1.4.3.21). Catalysed by primary-amine oxidase: tynA.
AMP <=> ADP. ATP + AMP <=> 2 ADP (R00127, EC 2.7.4.3). Catalysed by adenylate kinase: adk (LUW96_13380).
IMP <=> 1-(5'-Phosphoribosyl)-5-formamido-4-imidazolecarboxamide. IMP + H2O <=> 1-(5'-Phosphoribosyl)-5-formamido-4-imidazolecarboxamide (R01127, EC 3.5.4.10). Catalysed by phosphoribosylaminoimidazolecarboxamide formyltransferase / IMP cyclohydrolase: purH (LUW96_08160).
IMP <=> Xanthosine 5'-phosphate. IMP + NAD+ + H2O <=> Xanthosine 5'-phosphate + NADH + H+ (R01130, EC 1.1.1.205). Catalysed by IMP dehydrogenase: guaB (LUW96_27895).
Xanthosine 5'-phosphate <=> Xanthine. Xanthosine 5'-phosphate + Diphosphate <=> Xanthine + 5-Phospho-alpha-D-ribose 1-diphosphate (R02142, EC 2.4.2.22, 2.4.2.8). Catalysed by hypoxanthine phosphoribosyltransferase: hpt (LUW96_11395); xanthine phosphoribosyltransferase: gpt (LUW96_11990).
Xanthosine 5'-phosphate <=> Xanthosine. Xanthosine 5'-phosphate + H2O <=> Xanthosine + Orthophosphate (R02719, EC 3.1.3.5). Catalysed by 5'-nucleotidase: LUW96_15075; 5'/3'-nucleotidase: surE (LUW96_01130), surE (LUW96_09890); 5'-nucleotidase / UDP-sugar diphosphatase: ushA (LUW96_13405).
Xanthosine <=> Xanthine. Xanthosine + Orthophosphate <=> Xanthine + alpha-D-Ribose 1-phosphate (R02297, EC 2.4.2.1). Catalysed by purine-nucleoside phosphorylase: xapA (LUW96_27465); purine-nucleoside phosphorylase: deoD (LUW96_10595); purine/pyrimidine-nucleoside phosphorylase: ppnP (LUW96_12675).
L-Asparagine <=> L-Aspartate. ATP + L-Aspartate + Ammonia <=> AMP + Diphosphate + L-Asparagine (R00483, EC 6.3.1.1). Catalysed by aspartate--ammonia ligase: asnA (LUW96_06735).
L-Asparagine <=> L-Aspartate. L-Asparagine + H2O <=> L-Aspartate + Ammonia (R00485, EC 3.5.1.1). Catalysed by L-asparaginase: fraE (LUW96_18240), ansA (LUW96_18425); L-asparaginase / beta-aspartyl-peptidase: iaaA (LUW96_16040).
Sulfate <=> Adenylyl sulfate. ATP + Sulfate <=> Diphosphate + Adenylyl sulfate (R00529, EC 2.7.7.4). Catalysed by sulfate adenylyltransferase subunit 1: cysN (LUW96_01165); sulfate adenylyltransferase subunit 2: cysD (LUW96_01170).
L-Asparagine <=> L-Aspartate. ATP + L-Aspartate + L-Glutamine + H2O <=> AMP + Diphosphate + L-Asparagine + L-Glutamate (R00578, EC 6.3.5.4). Catalysed by asparagine synthase (glutamine-hydrolysing): asnB (LUW96_15070).
N-Acetylornithine <=> L-Ornithine. N-Acetylornithine + H2O <=> Acetate + L-Ornithine (R00669, EC 3.5.1.16). Catalysed by acetylornithine deacetylase: argE (LUW96_07310), argE (LUW96_19735), argE (LUW96_25010).
(S)-Lactate <=> Pyruvate. (S)-Lactate + NAD+ <=> Pyruvate + NADH + H+ (R00703, EC 1.1.1.27). Catalysed by L-lactate dehydrogenase: LUW96_21940.
Ethanol <=> Acetaldehyde. Ethanol + NADP+ <=> Acetaldehyde + NADPH + H+ (R00746, EC 1.1.1.2). Catalysed by alcohol/geraniol dehydrogenase (NADP+): LUW96_09625; alcohol dehydrogenase (NADP+): LUW96_06160.
Ethanol <=> Acetaldehyde. Ethanol + NAD+ <=> Acetaldehyde + NADH + H+ (R00754, EC 1.1.1.1). Catalysed by alcohol dehydrogenase: fucO (LUW96_07090); S-(hydroxymethyl)glutathione dehydrogenase / alcohol dehydrogenase: LUW96_20120; alcohol dehydrogenase: eutG (LUW96_27635); acetaldehyde dehydrogenase / alcohol dehydrogenase: adhE (LUW96_23660); alcohol dehydrogenase, propanol-preferring: adhP (LUW96_20625).
5-Phosphoribosylamine <=> 5-Phospho-alpha-D-ribose 1-diphosphate. 5-Phosphoribosylamine + Diphosphate + L-Glutamate <=> L-Glutamine + 5-Phospho-alpha-D-ribose 1-diphosphate + H2O (R01072, EC 2.4.2.14). Catalysed by amidophosphoribosyltransferase: purF (LUW96_27185).
L-Leucine <=> 4-Methyl-2-oxopentanoate. L-Leucine + 2-Oxoglutarate <=> 4-Methyl-2-oxopentanoate + L-Glutamate (R01090, EC 2.6.1.42). Catalysed by branched-chain amino acid aminotransferase: LUW96_07430.
Phenyllactate <=> Phenylpyruvate. Phenyllactate + NAD+ <=> Phenylpyruvate + NADH + H+ (R01370, EC 1.1.1.237). Catalysed by hydroxycarboxylate dehydrogenase B: LUW96_23190.
Phenyllactate <=> Phenylpyruvate. Phenyllactate + NADP+ <=> Phenylpyruvate + NADPH + H+ (R01371, EC 1.1.1.237). Catalysed by hydroxycarboxylate dehydrogenase B: LUW96_23190.
alpha-D-Glucose <=> beta-D-Glucose (R01602, EC 5.1.3.3). Catalysed by aldose 1-epimerase: galM (LUW96_15560).
beta-D-Glucose <=> beta-D-Glucose 6-phosphate. ATP + beta-D-Glucose <=> ADP + beta-D-Glucose 6-phosphate (R01600, EC 2.7.1.2). Catalysed by glucokinase: glk.
Apo-[acyl-carrier protein] <=> Acyl-carrier protein. CoA + Apo-[acyl-carrier protein] <=> Adenosine 3',5'-bisphosphate + Acyl-carrier protein (R01625, EC 2.7.8.7). Catalysed by holo-[acyl-carrier protein] synthase: acpS (LUW96_12900), acpS (LUW96_28180); enterobactin synthetase component D / holo-[acyl-carrier protein] synthase: entD.
alpha-D-Glucose <=> alpha-D-Glucose 6-phosphate. ATP + alpha-D-Glucose <=> ADP + alpha-D-Glucose 6-phosphate (R01786, EC 2.7.1.2). Catalysed by glucokinase: glk.
(S)-3-Hydroxybutanoyl-CoA <=> Acetoacetyl-CoA. (S)-3-Hydroxybutanoyl-CoA + NAD+ <=> Acetoacetyl-CoA + NADH + H+ (R01975, EC 1.1.1.35). Catalysed by 3-hydroxyacyl-CoA dehydrogenase / enoyl-CoA hydratase / 3-hydroxybutyryl-CoA epimerase: fadJ (LUW96_27290); 3-hydroxyacyl-CoA dehydrogenase / enoyl-CoA hydratase / 3-hydroxybutyryl-CoA epimerase / enoyl-CoA isomerase: fadB (LUW96_07845).
N-Acetylornithine <=> N-Acetyl-L-glutamate 5-semialdehyde. N-Acetylornithine + 2-Oxoglutarate <=> N-Acetyl-L-glutamate 5-semialdehyde + L-Glutamate (R02283, EC 2.6.1.11). Catalysed by acetylornithine/N-succinyldiaminopimelate aminotransferase: LUW96_04515.
Prunasin <=> Mandelonitrile. Prunasin + H2O <=> Mandelonitrile + D-Glucose (R02558, EC 3.2.1.21). Catalysed by beta-glucosidase: LUW96_18725, LUW96_24070, bglX.
(R,R)-Butane-2,3-diol <=> (R)-Acetoin. (R,R)-Butane-2,3-diol + NAD+ <=> (R)-Acetoin + NADH + H+ (R02946, EC 1.1.1.4). Catalysed by meso-butanediol dehydrogenase / (S,S)-butanediol dehydrogenase / diacetyl reductase: LUW96_02055, LUW96_14545, LUW96_23170.
Prunasin <=> Amygdalin. Prunasin + D-Glucose <=> Amygdalin + H2O (R02985, EC 3.2.1.21). Catalysed by beta-glucosidase: LUW96_18725, LUW96_24070, bglX.
(S)-3-Hydroxybutanoyl-CoA <=> Crotonoyl-CoA. (S)-3-Hydroxybutanoyl-CoA <=> Crotonoyl-CoA + H2O (R03026, EC 4.2.1.17). Catalysed by enoyl-CoA hydratase: LUW96_19960; 3-hydroxyacyl-CoA dehydrogenase / enoyl-CoA hydratase / 3-hydroxybutyryl-CoA epimerase: fadJ; 3-hydroxyacyl-CoA dehydrogenase / enoyl-CoA hydratase / 3-hydroxybutyryl-CoA epimerase / enoyl-CoA isomerase: fadB.
(R)-3-(4-Hydroxyphenyl)lactate <=> 3-(4-Hydroxyphenyl)pyruvate. (R)-3-(4-Hydroxyphenyl)lactate + NAD+ <=> 3-(4-Hydroxyphenyl)pyruvate + NADH + H+ (R03337, EC 1.1.1.237). Catalysed by hydroxycarboxylate dehydrogenase B: LUW96_23190.
(R)-3-(4-Hydroxyphenyl)lactate <=> 3-(4-Hydroxyphenyl)pyruvate. (R)-3-(4-Hydroxyphenyl)lactate + NADP+ <=> 3-(4-Hydroxyphenyl)pyruvate + NADPH + H+ (R03339, EC 1.1.1.237). Catalysed by hydroxycarboxylate dehydrogenase B: LUW96_23190.
(S,S)-Butane-2,3-diol <=> (S)-Acetoin. (S,S)-Butane-2,3-diol + NAD+ <=> (S)-Acetoin + NADH + H+ (R03707, EC 1.1.1.76). Catalysed by meso-butanediol dehydrogenase / (S,S)-butanediol dehydrogenase / diacetyl reductase: LUW96_02055, LUW96_14545, LUW96_23170.
5-Phosphoribosylamine <=> 5'-Phosphoribosylglycinamide. ATP + 5-Phosphoribosylamine + Glycine <=> ADP + Orthophosphate + 5'-Phosphoribosylglycinamide (R04144, EC 6.3.4.13). Catalysed by phosphoribosylamine---glycine ligase: purD (LUW96_08155).
5'-Phosphoribosylglycinamide <=> 5'-Phosphoribosyl-N-formylglycinamide. 10-Formyltetrahydrofolate + 5'-Phosphoribosylglycinamide <=> Tetrahydrofolate + 5'-Phosphoribosyl-N-formylglycinamide (R04325, EC 2.1.2.2). Catalysed by phosphoribosylglycinamide formyltransferase 1: purN (LUW96_27820).
5'-Phosphoribosyl-N-formylglycinamide <=> 2-(Formamido)-N1-(5'-phosphoribosyl)acetamidine. ATP + 5'-Phosphoribosyl-N-formylglycinamide + L-Glutamine + H2O <=> ADP + Orthophosphate + 2-(Formamido)-N1-(5'-phosphoribosyl)acetamidine + L-Glutamate (R04463, EC 6.3.5.3). Catalysed by phosphoribosylformylglycinamidine synthase: purL (LUW96_28150).
2-(Formamido)-N1-(5'-phosphoribosyl)acetamidine <=> Aminoimidazole ribotide. ATP + 2-(Formamido)-N1-(5'-phosphoribosyl)acetamidine <=> ADP + Orthophosphate + Aminoimidazole ribotide (R04208, EC 6.3.3.1). Catalysed by phosphoribosylformylglycinamidine cyclo-ligase: purM (LUW96_27815).
Aminoimidazole ribotide <=> 5-Carboxyamino-1-(5-phospho-D-ribosyl)imidazole. ATP + Aminoimidazole ribotide + HCO3- <=> ADP + Orthophosphate + 5-Carboxyamino-1-(5-phospho-D-ribosyl)imidazole (R07404, EC 6.3.4.18). Catalysed by 5-(carboxyamino)imidazole ribonucleotide synthase: purK (LUW96_13590).
5-Carboxyamino-1-(5-phospho-D-ribosyl)imidazole <=> 1-(5-Phospho-D-ribosyl)-5-amino-4-imidazolecarboxylate (R07405, EC 5.4.99.18). Catalysed by 5-(carboxyamino)imidazole ribonucleotide mutase: purE (LUW96_13595).
1-(5-Phospho-D-ribosyl)-5-amino-4-imidazolecarboxylate <=> 1-(5'-Phosphoribosyl)-5-amino-4-(N-succinocarboxamide)-imidazole. ATP + 1-(5-Phospho-D-ribosyl)-5-amino-4-imidazolecarboxylate + L-Aspartate <=> ADP + Orthophosphate + 1-(5'-Phosphoribosyl)-5-amino-4-(N-succinocarboxamide)-imidazole (R04591, EC 6.3.2.6). Catalysed by phosphoribosylaminoimidazole-succinocarboxamide synthase: LUW96_27750.
1-(5'-Phosphoribosyl)-5-amino-4-(N-succinocarboxamide)-imidazole <=> 1-(5'-Phosphoribosyl)-5-amino-4-imidazolecarboxamide. 1-(5'-Phosphoribosyl)-5-amino-4-(N-succinocarboxamide)-imidazole <=> Fumarate + 1-(5'-Phosphoribosyl)-5-amino-4-imidazolecarboxamide (R04559, EC 4.3.2.2). Catalysed by adenylosuccinate lyase: purB (LUW96_18145).
1-(5'-Phosphoribosyl)-5-amino-4-imidazolecarboxamide <=> 1-(5'-Phosphoribosyl)-5-formamido-4-imidazolecarboxamide. 10-Formyltetrahydrofolate + 1-(5'-Phosphoribosyl)-5-amino-4-imidazolecarboxamide <=> Tetrahydrofolate + 1-(5'-Phosphoribosyl)-5-formamido-4-imidazolecarboxamide (R04560, EC 2.1.2.3). Catalysed by phosphoribosylaminoimidazolecarboxamide formyltransferase / IMP cyclohydrolase: purH.
5'-Phosphoribosylglycinamide <=> 5'-Phosphoribosyl-N-formylglycinamide. Formate + ATP + 5'-Phosphoribosylglycinamide <=> ADP + Orthophosphate + 5'-Phosphoribosyl-N-formylglycinamide (R06974, EC 6.3.1.21). Catalysed by phosphoribosylglycinamide formyltransferase 2: purT (LUW96_24460).
(2S,3S)-3-Hydroxy-2-methylbutanoyl-CoA <=> 2-Methylacetoacetyl-CoA. (2S,3S)-3-Hydroxy-2-methylbutanoyl-CoA + NAD+ <=> 2-Methylacetoacetyl-CoA + NADH + H+ (R04203, EC 1.1.1.35). Catalysed by 3-hydroxyacyl-CoA dehydrogenase / enoyl-CoA hydratase / 3-hydroxybutyryl-CoA epimerase: fadJ; 3-hydroxyacyl-CoA dehydrogenase / enoyl-CoA hydratase / 3-hydroxybutyryl-CoA epimerase / enoyl-CoA isomerase: fadB.
(2S,3S)-3-Hydroxy-2-methylbutanoyl-CoA <=> 2-Methylbut-2-enoyl-CoA. (2S,3S)-3-Hydroxy-2-methylbutanoyl-CoA <=> 2-Methylbut-2-enoyl-CoA + H2O (R04204, EC 4.2.1.17). Catalysed by enoyl-CoA hydratase: LUW96_19960; 3-hydroxyacyl-CoA dehydrogenase / enoyl-CoA hydratase / 3-hydroxybutyryl-CoA epimerase: fadJ; 3-hydroxyacyl-CoA dehydrogenase / enoyl-CoA hydratase / 3-hydroxybutyryl-CoA epimerase / enoyl-CoA isomerase: fadB.
2-Octaprenyl-6-methoxy-1,4-benzoquinone <=> 2-Octaprenyl-3-methyl-6-methoxy-1,4-benzoquinone. 2-Octaprenyl-6-methoxy-1,4-benzoquinone + S-Adenosyl-L-methionine <=> 2-Octaprenyl-3-methyl-6-methoxy-1,4-benzoquinone + S-Adenosyl-L-homocysteine (R04990). Catalysed by demethylmenaquinone methyltransferase / 2-methoxy-6-polyprenyl-1,4-benzoquinol methylase: ubiE.
2-Octaprenyl-3-methyl-5-hydroxy-6-methoxy-1,4-benzoquinone <=> Ubiquinone-8. 2-Octaprenyl-3-methyl-5-hydroxy-6-methoxy-1,4-benzoquinone + S-Adenosyl-L-methionine <=> Ubiquinone-8 + S-Adenosyl-L-homocysteine (R05614, EC 2.1.1.64). Catalysed by 2-polyprenyl-6-hydroxyphenyl methylase / 3-demethylubiquinone-9 3-methyltransferase: ubiG.
meso-2,3-Butanediol <=> (R)-Acetoin. meso-2,3-Butanediol + NAD+ <=> (R)-Acetoin + NADH + H+ (R10505, EC 1.1.1.-). Catalysed by meso-butanediol dehydrogenase / (S,S)-butanediol dehydrogenase / diacetyl reductase: LUW96_02055, LUW96_14545, LUW96_23170.
Links Sinigrin and Sinigrin-6-phosphate. Sinigrin + Protein N(pi)-phospho-L-histidine <=> Sinigrin-6-phosphate + Protein histidine (R13791, EC 2.7.1.-). Catalysed by beta-glucoside PTS system EIICBA component: LUW96_12200, LUW96_14150, LUW96_28260, LUW96_28395.
UDP-glucose <=> D-Glucose 1-phosphate. UTP + D-Glucose 1-phosphate <=> Diphosphate + UDP-glucose (R00289, EC 2.7.7.9). Catalysed by UTP--glucose-1-phosphate uridylyltransferase: galU (LUW96_23675), galF (LUW96_25765).
D-Fructose <=> D-Fructose 6-phosphate. ATP + D-Fructose <=> ADP + D-Fructose 6-phosphate (R00760, EC 2.7.1.4). Catalysed by fructokinase: LUW96_00885, LUW96_06090, mak (LUW96_12685), LUW96_14185, LUW96_21575.
Sucrose <=> D-Fructose. Sucrose + H2O <=> D-Fructose + D-Glucose (R00801, EC 3.2.1.20, 3.2.1.26). Catalysed by alpha-glucosidase: malZ (LUW96_12725), LUW96_15995, LUW96_22985; beta-fructofuranosidase: LUW96_01835, LUW96_14170.
UDP-glucose <=> alpha,alpha'-Trehalose 6-phosphate. UDP-glucose + alpha-D-Glucose 6-phosphate <=> UDP + alpha,alpha'-Trehalose 6-phosphate (R02737, EC 2.4.1.15). Catalysed by trehalose 6-phosphate synthase: otsA (LUW96_24625).
alpha,alpha'-Trehalose 6-phosphate <=> alpha,alpha-Trehalose. alpha,alpha'-Trehalose 6-phosphate + H2O <=> alpha,alpha-Trehalose + Orthophosphate (R02778, EC 3.1.3.12). Catalysed by trehalose 6-phosphate phosphatase: otsB (LUW96_24630).
Enzyme N6-(dihydrolipoyl)lysine + NAD+ <=> Enzyme N6-(lipoyl)lysine + NADH + H+ (R07618, EC 1.8.1.4). Catalysed by dihydrolipoyl dehydrogenase: lpdA.
Sinigrin-6-phosphate + H2O <=> Allyl isothiocyanate + Sulfate + D-Glucose 6-phosphate (R13792, EC 3.2.1.86). Catalysed by 6-phospho-beta-glucosidase: LUW96_00765, LUW96_00850, LUW96_01770, LUW96_02345, LUW96_12205, LUW96_14155, LUW96_15970, LUW96_22705, ascB (LUW96_26375), LUW96_27805, LUW96_28390.

## Other genes on the map
glpE (LUW96_04730): thiosulfate sulfurtransferase GlpE [K02439; EC 2.8.1.1]
plsX (LUW96_17910): phosphate acyltransferase PlsX [K03621; EC 2.3.1.274]

This pathway is Biosynthesis of secondary metabolites - Klebsiella pasteurii.
KEGG pathway kpas01110

## Modules complete in this genome
Valine/isoleucine biosynthesis, pyruvate => valine / 2-oxobutanoate => isoleucine (M00019)
Cysteine biosynthesis, serine => cysteine (M00021)
Shikimate pathway, phosphoenolpyruvate + erythrose-4P => chorismate (M00022)
Tryptophan biosynthesis, chorismate => tryptophan (M00023)
Phenylalanine biosynthesis, chorismate => phenylpyruvate => phenylalanine (M00024)
Riboflavin biosynthesis, plants and bacteria, GTP => riboflavin/FMN/FAD (M00125)
C10-C20 isoprenoid biosynthesis, bacteria (M00364)
Histidine biosynthesis, PRPP => histidine (M00026)
Glyoxylate cycle (M00012)
Menaquinone biosynthesis, chorismate (+ polyprenyl-PP) => menaquinol (M00116)
Ubiquinone biosynthesis, prokaryotes, chorismate (+ polyprenyl-PP) => ubiquinol (M00117)
Pantothenate biosynthesis, valine/L-aspartate => pantothenate (M00119)
Threonine biosynthesis, aspartate => homoserine => threonine (M00018)
Heme biosynthesis, plants and bacteria, glutamate => heme (M00121)
C5 isoprenoid biosynthesis, non-mevalonate pathway (M00096)
Trehalose biosynthesis, D-glucose-1P => trehalose (M00565)
Leucine biosynthesis, 2-oxoisovalerate => 2-oxoisocaproate (M00432)
Siroheme biosynthesis, glutamyl-tRNA => siroheme (M00846)
dTDP-L-Rha biosynthesis, Glc-1P => dTDP-L-Rha (M00793)

## Related pathways
Glycolysis / Gluconeogenesis; Citrate cycle (TCA cycle); Pentose phosphate pathway; Ascorbate and aldarate metabolism; Ubiquinone and other terpenoid-quinone biosynthesis; Arginine biosynthesis; Purine metabolism; Alanine, aspartate and glutamate metabolism; Glycine, serine and threonine metabolism; Monobactam biosynthesis; Cysteine and methionine metabolism; Valine, leucine and isoleucine degradation; Valine, leucine and isoleucine biosynthesis; Lysine biosynthesis; Carbapenem biosynthesis; Histidine metabolism; Tryptophan metabolism; Phenylalanine, tyrosine and tryptophan biosynthesis; Novobiocin biosynthesis; Phenazine biosynthesis; Phosphonate and phosphinate metabolism; Cyanoamino acid metabolism; Starch and sucrose metabolism; Streptomycin biosynthesis; Polyketide sugar unit biosynthesis; Acarbose and validamycin biosynthesis; Glycerophospholipid metabolism; alpha-Linolenic acid metabolism; Glyoxylate and dicarboxylate metabolism; Butanoate metabolism; Riboflavin metabolism; Pantothenate and CoA biosynthesis; Porphyrin metabolism; Terpenoid backbone biosynthesis; Biosynthesis of various plant secondary metabolites; Biosynthesis of siderophore group nonribosomal peptides
